tetracenomycin C biosynthesis in an organism or community that the file does not name
Subsystem of BO (cumbof/muODE), a genome-scale metabolic model of an organism or community that the file does not name. It holds 3 reactions and 7 genes.

- H+ + Malonyl-CoA -> CO2 + Acetyl-CoA in the cytosol. malonyl-CoA carboxy-lyase (acetyl-CoA-forming) (EC 4.1.1.9), encoded by CP012938_1_2779 or CP012938_1_3429.
- Methylmalonyl-CoA -> CO2 + Propionyl-CoA in the cytosol. Methylmalonyl-CoA carboxy-lyase (EC 4.1.1.9), encoded by ((CP012938_1_1467 or CP012938_1_1737 or CP012938_1_1904) and (CP012938_1_1740 or CP012938_1_1751)) or CP012938_1_2779 or CP012938_1_3429.
- H+ + L-methylmalonyl-CoA -> CO2 + Propionyl-CoA in the cytosol. methylmalonyl-CoA carboxy-lyase (EC 4.1.1.9), encoded by ((CP012938_1_1467 or CP012938_1_1737 or CP012938_1_1904) and (CP012938_1_1740 or CP012938_1_1751)) or CP012938_1_2779 or CP012938_1_3429.